1-Acyl-sn-glycero-3-phosphoglycerol (N-C14:1) metabolism (SMP0700992)

Organism: Roseburia inulinivorans DSM 16841
Category: Metabolite Pathway / Metabolic
Propagated by homology from SMP0653498

Description
The metabolism of 1-Acyl-sn-glycero-3-phosphoethanolamine compounds represents a tightly coordinated sequence of biosynthetic and degradative processes that connect lipid metabolism with central carbon pathways such as glycolysis. The pathway typically begins with the formation of glycerol 3-phosphate, generated through the NADPH-dependent reduction of dihydroxyacetone phosphate (DHAP) by glycerol-3-phosphate dehydrogenase, linking the lipid pathway to glycolytic intermediates. This glycerol 3-phosphate then serves as a foundational scaffold for phospholipid biosynthesis. In the first acylation step, glycerol-3-phosphate acyltransferase transfers an acyl group from a corresponding acyl-CoA (such as lauroyl-, myristoyl-, or palmitoyl-CoA) to the sn-1 position, producing a lysophosphatidic acid (LysoPA) species. A second acyl chain, typically unsaturated, is added at the sn-2 position by 1-acylglycerol-3-phosphate O-acyltransferase, forming a fully acylated phosphatidic acid (PA). This PA is then activated by CDP-diglyceride synthetase using cytidine triphosphate (CTP) to yield CDP-diacylglycerol (CDP-DG), a key intermediate in the biosynthesis of phospholipids. Through the action of phosphatidylserine synthase, L-serine is incorporated to form phosphatidylserine (PS), which is subsequently decarboxylated by phosphatidylserine decarboxylase to produce phosphatidylethanolamine (PE). This PE can then undergo N-acylation of its ethanolamine headgroup, catalyzed by phospholipase A1, which transfers an additional acyl group (often saturated) from an acyl-CoA to form 1-Acyl-sn-glycero-3-phosphoethanolamine (N-acyl-PE). At this point, the N-acyl-PE molecule may function as a membrane-associated signaling or structural lipid. However, it can also be routed back into central metabolism. Glycerophosphoryl diester phosphodiesterase hydrolyzes the compound to yield 1-acyl-sn-glycerol 3-phosphate, ethanolamine, and a proton. The liberated ethanolamine is further catabolized by ethanolamine ammonia-lyase, which converts it into acetaldehyde and ammonia. Acetaldehyde is then oxidized by acetaldehyde dehydrogenase in the presence of NAD⁺ and Coenzyme A to form acetyl-CoA, a core metabolic intermediate that feeds directly into the TCA cycle or glycolysis via the acetyl-CoA.